SRR9222180.asm1 (Gibbons-Lab/2021_microbiome_course_data): Threonine and Lysine Metabolism
Organism: an organism or community that the file does not name
16 reactions and 23 genes.
The model file names no subsystems; reactions are grouped by the subsystem or pathway that their identifiers have in BiGG, VMH, KEGG or MetaCyc, so a group may be only a fragment of its pathway.

1. Aspartate kinase, EC 2.7.2.4
   L-Aspartate + ATP <-> 4-Phospho-L-aspartate + ADP  (cytosol)
   Genes: k141_864_119
   Rhea 23776, 23777; KEGG R00480; MetaNetX MNXR96085

2. Aspartate-semialdehyde dehydrogenase, EC 1.2.1.11
   L-Aspartate 4-semialdehyde + NADP+ + Phosphate <-> 4-Phospho-L-aspartate + H+ + NADPH  (cytosol)
   Genes: k141_977_22
   Rhea 24284, 24285; KEGG R02291; MetaNetX MNXR96039

3. L-allo-threonine dehydrogenase, EC 1.1.1.381
   L-Allo-threonine + NADP+ <-> L-2-Amino-3-oxobutanoate + H+ + NADPH  (cytosol)
   Genes: k141_797_8
   Rhea 30055, 30056; KEGG R10851; MetaNetX MNXR96121

4. Homoserine dehydrogenase (NADPH), EC 1.1.1.3
   L-Homoserine + NADP+ <-> L-Aspartate 4-semialdehyde + H+ + NADPH  (cytosol)
   Genes: k141_552_13 or k141_864_119
   Rhea 15761, 15762; KEGG R01775; MetaNetX MNXR100734

5. Dihydrodipicolinate synthase
   L-Aspartate 4-semialdehyde + Pyruvate -> 2,3-Dihydrodipicolinate + 2 H2O + H+  (cytosol)
   Genes: k141_384_12
   Rhea 14845, 14846; MetaNetX MNXR125801

6. Dihydrodipicolinate reductase (NADPH), EC 1.3.1.26
   2,3-Dihydrodipicolinate + H+ + NADPH -> NADP+ + 2,3,4,5-Tetrahydrodipicolinate  (cytosol)
   Genes: k141_479_17
   MetaNetX MNXR134418

7. Tetrahydrodipicolinate succinylase, EC 2.3.1.117
   H2O + Succinyl-CoA + 2,3,4,5-Tetrahydrodipicolinate -> CoA + N-Succinyl-2-L-amino-6-oxoheptanedioate  (cytosol)
   Genes: k141_522_1
   Rhea 17325, 17326; KEGG R04365; MetaNetX MNXR104806

8. Succinyldiaminopimelate transaminase, EC 2.6.1.17
   2-Oxoglutarate + N-Succinyl-LL-2,6-diaminoheptanedioate <-> L-Glutamate + N-Succinyl-2-L-amino-6-oxoheptanedioate  (cytosol)
   Genes: k141_27_9 or k141_400_29 or k141_522_2 or k141_523_16 or k141_552_14
   Rhea 11960, 11961; KEGG R04475; MetaNetX MNXR104301

9. Homoserine kinase, EC 2.7.1.39
   ATP + L-Homoserine -> ADP + H+ + O-Phospho-L-homoserine  (cytosol)
   Genes: k141_817_17
   Rhea 13985, 13986; KEGG R01771; MetaNetX MNXR100737

10. Threonine synthase, EC 4.2.3.1
   H2O + O-Phospho-L-homoserine -> Phosphate + L-Threonine  (cytosol)
   Genes: k141_552_12 or k141_813_16
   Rhea 10840, 10841; KEGG R01466; MetaNetX MNXR104846

11. Threonine aldolase, EC 4.1.2.48, 4.1.2.5
   L-Threonine -> Acetaldehyde + Glycine  (cytosol)
   Genes: k141_238_25 or k141_585_24 or k141_962_2
   Rhea 19625, 19626; KEGG R00751; MetaNetX MNXR104833

12. Succinyl-diaminopimelate desuccinylase, EC 3.5.1.18
   H2O + N-Succinyl-LL-2,6-diaminoheptanedioate -> LL-2,6-Diaminoheptanedioate + Succinate  (cytosol)
   Genes: k141_932_11 or k141_946_1
   Rhea 22608, 22609; KEGG R02734; MetaNetX MNXR104300

13. Diaminopimelate epimerase, EC 5.1.1.7
   LL-2,6-Diaminoheptanedioate <-> Meso-2,6-Diaminoheptanedioate  (cytosol)
   Genes: k141_1_21
   Rhea 15393, 15394; KEGG R02735; MetaNetX MNXR97143

14. Diaminopimelate decarboxylase, EC 4.1.1.20
   Meso-2,6-Diaminoheptanedioate + H+ -> CO2 + L-Lysine  (cytosol)
   Genes: k141_194_10
   Rhea 15101, 15102; KEGG R00451; MetaNetX MNXR97141

15. Lysine decarboxylase, EC 4.1.1.18
   H+ + L-Lysine -> 1,5-Diaminopentane + CO2  (cytosol)
   Genes: k141_556_60
   Rhea 22352, 22353; KEGG R00462; MetaNetX MNXR101256

16. L-allo-Threonine Aldolase
   L-Allo-threonine -> Acetaldehyde + Glycine  (cytosol)
   Genes: k141_585_24

Genes: k141_977_22, k141_864_119, k141_797_8, k141_194_10, k141_1_21, k141_479_17, k141_384_12, k141_552_13, k141_817_17, k141_556_60, k141_932_11, k141_946_1, k141_27_9, k141_400_29, k141_522_2, k141_523_16, k141_552_14, k141_522_1, k141_238_25, k141_585_24, k141_962_2, k141_552_12, k141_813_16